One subsystem of Path2Models BMID000000141998, a genome-scale metabolic model of Drosophila melanogaster: 20 reactions and 35 genes.
The model assigns no subsystems; reactions are grouped by the KEGG pathway of their KEGG reaction, so a group may be only a fragment of its pathway. Arrows are two-way because the pipeline did not curate directions.

reaction | equation | compartment | EC | gene rule | PMID
2,5-dioxopentanoate:NADP+ 5-oxidoreductase | H2O + NADP(+) + 2,5-dioxopentanoate <-> 2 H(+) + 2-oxoglutarate + NADPH | intracellular | 1.2.1.-, 1.2.1.26, 1.2.1.3 | CG31075 [Dmel_CG31075] or Aldh [Dmel_CG3752] | -
glutathione:dehydroascorbate oxidoreductase | ascorbate + glutathione disulfide(2-) <-> L-dehydroascorbate + 2 glutathione | intracellular | 1.8.5.1 | MetaCyc_FBGN0035904_MONOMER or MetaCyc_FBGN0035906_MONOMER or MetaCyc_FBGN0035907_MONOMER or MetaCyc_FBGN0086348_MONOMER | -
L-Gulono-1,4-lactone lactonohydrolase | H2O + L-gulono-1,4-lactone <-> H(+) + L-gulonate | intracellular | 3.1.1.17, 3.1.1.25 | - | -
L-Arabinono-1,4-lactone lactonohydrolase | H(+) + L-arabinonate <-> L-arabinono-1,4-lactone + H2O | intracellular | 3.1.1.15 | - | -
GDP-mannose 3,5-epimerase | GDP-alpha-D-mannose <-> GDP-beta-L-galactose | intracellular | 5.1.3.18 | - | -
R07678 | H(+) + GDP-beta-L-galactose + phosphate <-> H(+) + GDP(2-) + L-galactose 1-phosphate(2-) | intracellular | 2.7.7.69 | - | -
R07674 | H2O + L-galactose 1-phosphate(2-) <-> L-galactopyranose + phosphate | intracellular | 3.1.3.- | - | -
L-galactose:NAD+ 1-oxidoreductase | H(+) + NADH(2-) + L-galactono-1,4-lactone <-> L-galactopyranose + NAD(+) | intracellular | 1.1.1.122, 1.1.1.316 | - | -
UDP-glucose:NAD+ 6-oxidoreductase | H2O + UDP-D-glucose(2-) + 2 NAD(+) <-> 3 H(+) + 2 NADH(2-) + UDP-alpha-D-glucuronate(3-) | intracellular | 1.1.1.22 | sgl [Dmel_CG10072] or MetaCyc_FBGN0010851_MONOMER | -
D-Glucuronolactone:NAD+ oxidoreductase | 3 H(+) + NADH(2-) + D-glucarate <-> D-glucurono-6,3-lactone + 2 H2O + NAD(+) | intracellular | 1.2.1.3 | CG31075 [Dmel_CG31075] or Aldh [Dmel_CG3752] or Aldh7A1 [Dmel_CG9629] | -
UDP-glucuronate glucuronohydrolase | H2O + UDP-alpha-D-glucuronate(3-) <-> H(+) + UDP + D-glucopyranuronate | intracellular | 2.4.1.17, 3.2.1.- | Ugt301D1 [Dmel_CG10178] or Ugt37A1 [Dmel_CG11012] or Ugt307A1 [Dmel_CG11289] or Ugt37C2 [Dmel_CG13270] or Ugt37E1 [Dmel_CG13271] or Ugt49C1 [Dmel_CG15661] or Ugt304A1 [Dmel_CG15902] or Ugt35E1 [Dmel_CG17200] or Ugt36D1 [Dmel_CG17323] or Ugt37D1 [Dmel_CG17932] or Ugt35D1 [Dmel_CG31002] or Ugt316A1 [Dmel_CG3797] or Ugt49B1 [Dmel_CG4302] or Ugt317A1 [Dmel_CG4414] or Ugt303A1 [Dmel_CG4772] or Ugt37A2 [Dmel_CG5724] or Ugt37A3 [Dmel_CG5999] or Ugt49B2 [Dmel_CG6475] or Ugt35C1 [Dmel_CG6633] or Ugt35A1 [Dmel_CG6644] or Ugt35B1 [Dmel_CG6649] or Ugt35E2 [Dmel_CG6653] or Ugt302K1 [Dmel_CG6658] or Ugt37C1 [Dmel_CG8652] or Ugt37B1 [Dmel_CG9481] | -
myo-Inositol:oxygen oxidoreductase | H(+) + H2O + D-glucopyranuronate <-> myo-inositol + dioxygen | intracellular | 1.13.99.1 | Miox [Dmel_CG6910] | -
L-gulono-1,4-lactone:oxygen 2-oxidoreductase | dioxygen + L-gulono-1,4-lactone <-> hydrogen peroxide + L-xylo-hex-3-ulono-1,4-lactone | intracellular | 1.1.3.24, 1.1.3.8 | - | -
L-Arabinonate hydro-lyase | L-arabinonate <-> 2-dehydro-3-deoxy-L-arabinonate + H2O | intracellular | 4.2.1.25 | - | -
2-Dehydro-3-deoxy-L-arabinonate hydro-lyase | H2O + 2,5-dioxopentanoate <-> 2-dehydro-3-deoxy-L-arabinonate | intracellular | 4.2.1.43 | - | -
5-Dehydro-4-deoxy-D-glucarate tartronate-semialdehyde-lyase | pyruvate + 2-hydroxy-3-oxopropanoate <-> 5-dehydro-4-deoxy-D-glucarate(2-) | intracellular | 4.1.2.20 | - | -
galactarate hydro-lyase (5-dehydro-4-deoxy-D-glucarate-forming) | H2O + 5-dehydro-4-deoxy-D-glucarate(2-) <-> D-galactarate | intracellular | 4.2.1.42 | - | -
D-Glucarate hydro-lyase | H2O + 5-dehydro-4-deoxy-D-glucarate(2-) <-> D-glucarate | intracellular | 4.2.1.40 | - | -
L-ribulose-5-phosphate 4-epimerase | D-xylulose 5-phosphate(2-) <-> L-ribulose 5-phosphate(2-) | intracellular | 5.1.3.4 | - | -
L-ribulose-5-phosphate 3-epimerase | L-xylulose 5-phosphate(2-) <-> L-ribulose 5-phosphate(2-) | intracellular | 5.-.-.-, 5.1.3.1, 5.1.3.22 | - | -

Genes: sgl, MetaCyc_FBGN0010851_MONOMER, CG31075, Aldh, Miox, Aldh7A1, Ugt301D1, Ugt37A1, Ugt307A1, Ugt37C2, Ugt37E1, Ugt49C1, Ugt304A1, Ugt35E1, Ugt36D1, Ugt37D1, Ugt35D1, Ugt316A1, Ugt49B1, Ugt317A1, Ugt303A1, Ugt37A2, Ugt37A3, Ugt49B2, Ugt35C1, Ugt35A1, Ugt35B1, Ugt35E2, Ugt302K1, Ugt37C1, Ugt37B1, MetaCyc_FBGN0035904_MONOMER, MetaCyc_FBGN0035906_MONOMER, MetaCyc_FBGN0035907_MONOMER, MetaCyc_FBGN0086348_MONOMER

Subsystem: Ascorbate and aldarate metabolism